Lactobacillus amylovorus DSM 16698 (Tjmoutinho/Lactobacillus): Benzoate degradation
Organism: Lactobacillus amylovorus subsp. animalium DSM 16698
3 reactions and 2 genes.
The model file names no subsystems; reactions are grouped by the subsystem or pathway that their identifiers have in BiGG, VMH, KEGG or MetaCyc, so a group may be only a fragment of its pathway.

1. 4-Carboxymuconolactone carboxy-lyase (rxn02483_c), EC 4.1.1.44
   H+ + 4-Carboxymuconolactone => CO2 + 3-oxoadipate-enol-lactone  (cytosol)
   Genes: 695563_._3_._peg_._750

2. 2-Carboxy-2,5-dihydro-5-oxofuran-2-acetate lyase (decyclizing) (rxn02369_c), EC 5.5.1.2
   4-Carboxymuconolactone <=> H+ + 3-Carboxy-cis,cis-muconate  (cytosol)
   Genes: 695563_._3_._peg_._138

3. 4-hydroxybenzoate,NADPH:oxygen oxidoreductase (1-hydroxylating, decarboxylating) (rxn00963_c), EC 1.14.13.64
   H2O + NADP + CO2 + Quinol => NADPH + O2 + 2 H+ + 4-Hydroxybenzoate  (cytosol)